# Biosynthesis of secondary metabolites - Escherichia coli O45:K1:H7 S88 (ExPEC) (part 1 of 3)
KEGG pathway ecz01110
Organism: Escherichia coli O45:K1:H7 S88 (ExPEC) (Prokaryotes > Bacteria > Enterobacteria > Escherichia)
Derived from the reference map by orthology, which does not show that the pathway is active here.
Class: Pathway map

Heme biosynthesis, plants and bacteria, glutamate => heme (module M00121, complete in this genome):
Step 1: L-Glutamate <=> L-Glutamyl-tRNA(Glu). tRNA(Glu) + L-Glutamate + ATP <=> L-Glutamyl-tRNA(Glu) + Diphosphate + AMP (R05578, EC 6.1.1.17). Catalysed by glutamyl-tRNA synthetase: gltX (ECS88_2592).
Step 2: L-Glutamyl-tRNA(Glu) <=> (S)-4-Amino-5-oxopentanoate. L-Glutamyl-tRNA(Glu) + NADPH + H+ <=> (S)-4-Amino-5-oxopentanoate + tRNA(Glu) + NADP+ (R04109, EC 1.2.1.70). Catalysed by glutamyl-tRNA reductase: hemA (ECS88_1278).
Step 3: (S)-4-Amino-5-oxopentanoate <=> 5-Aminolevulinate. 5-Aminolevulinate <=> (S)-4-Amino-5-oxopentanoate (R02272, EC 5.4.3.8). Catalysed by glutamate-1-semialdehyde 2,1-aminomutase: hemL (ECS88_0165).
Step 4: 5-Aminolevulinate <=> Porphobilinogen. 2 5-Aminolevulinate <=> Porphobilinogen + 2 H2O (R00036, EC 4.2.1.24). Catalysed by porphobilinogen synthase: hemB (ECS88_0366).
Step 5: Porphobilinogen <=> Hydroxymethylbilane. 4 Porphobilinogen + H2O <=> Hydroxymethylbilane + 4 Ammonia (R00084, EC 2.5.1.61). Catalysed by hydroxymethylbilane synthase: hemC (ECS88_4227).
Step 6: Hydroxymethylbilane <=> Uroporphyrinogen III. Hydroxymethylbilane <=> Uroporphyrinogen III + H2O (R03165, EC 4.2.1.75). Catalysed by uroporphyrinogen-III synthase: hemD (ECS88_4226).
Step 7: Uroporphyrinogen III <=> Coproporphyrinogen III. Uroporphyrinogen III <=> Coproporphyrinogen III + 4 CO2 (R03197, EC 4.1.1.37). Catalysed by uroporphyrinogen decarboxylase: hemE (ECS88_4458).
Step 8: Coproporphyrinogen III <=> Protoporphyrinogen IX. Coproporphyrinogen III + Oxygen <=> Protoporphyrinogen IX + 2 CO2 + 2 H2O (R03220, EC 1.3.3.3). Catalysed by coproporphyrinogen III oxidase: hemF (ECS88_2624). Alternatively: Coproporphyrinogen III + 2 S-Adenosyl-L-methionine <=> Protoporphyrinogen IX + 2 CO2 + 2 L-Methionine + 2 5'-Deoxyadenosine (R06895, EC 1.3.98.3). Catalysed by oxygen-independent coproporphyrinogen III oxidase: hemN (ECS88_4316).
Step 9: Protoporphyrinogen IX <=> Protoporphyrin. Protoporphyrinogen IX + 3 Quinone <=> Protoporphyrin + 3 Hydroquinone (R09489, EC 1.3.5.3). Catalysed by menaquinone-dependent protoporphyrinogen oxidase: hemG (ECS88_4298).
Step 10: Protoporphyrin <=> Heme. Protoporphyrin + Fe2+ <=> Heme + 2 H+ (R00310, EC 4.98.1.1). Catalysed by protoporphyrin/coproporphyrin ferrochelatase: hemH (ECS88_0472).

Valine/isoleucine biosynthesis, pyruvate => valine / 2-oxobutanoate => isoleucine (module M00019, complete in this genome):
Step 1: Pyruvate <=> (S)-2-Acetolactate. (S)-2-Acetolactate + CO2 <=> 2 Pyruvate (R00226, EC 2.2.1.6). Catalysed by acetolactate synthase I/II/III large subunit: ilvI (ECS88_0081), ilvB (ECS88_4096), ilvG (ECS88_4191); acetolactate synthase I/III small subunit: ilvH (ECS88_0082), ilvN (ECS88_4095); acetolactate synthase II small subunit: ilvM (ECS88_4192).
Step 2: (S)-2-Acetolactate <=> 3-Hydroxy-3-methyl-2-oxobutanoic acid (R05071, EC 1.1.1.86). Catalysed by ketol-acid reductoisomerase: ilvC (ECS88_4197).
Step 3: 3-Hydroxy-3-methyl-2-oxobutanoic acid <=> (R)-2,3-Dihydroxy-3-methylbutanoate. (R)-2,3-Dihydroxy-3-methylbutanoate + NADP+ <=> 3-Hydroxy-3-methyl-2-oxobutanoic acid + NADPH + H+ (R04440, EC 1.1.1.86). Catalysed by ketol-acid reductoisomerase: ilvC.
- Alternative to steps 2-3: (S)-2-Acetolactate => (R)-2,3-Dihydroxy-3-methylbutanoate. (R)-2,3-Dihydroxy-3-methylbutanoate + NADP+ <=> (S)-2-Acetolactate + NADPH + H+ (R04439, EC 1.1.1.86). Catalysed by ketol-acid reductoisomerase: ilvC.
Step 4: (R)-2,3-Dihydroxy-3-methylbutanoate <=> 3-Methyl-2-oxobutanoic acid. (R)-2,3-Dihydroxy-3-methylbutanoate <=> 3-Methyl-2-oxobutanoic acid + H2O (R04441, EC 4.2.1.9). Catalysed by dihydroxy-acid dehydratase: ilvD (ECS88_4194).
Step 5: 3-Methyl-2-oxobutanoic acid <=> L-Valine. L-Valine + 2-Oxoglutarate <=> 3-Methyl-2-oxobutanoic acid + L-Glutamate (R01214, EC 2.6.1.42). Catalysed by branched-chain amino acid aminotransferase: ilvE (ECS88_4193).
Step 6: New starting compound: 2-Oxobutanoate <=> (S)-2-Aceto-2-hydroxybutanoate. Pyruvate + 2-Oxobutanoate <=> (S)-2-Aceto-2-hydroxybutanoate + CO2 (R08648, EC 2.2.1.6). Catalysed by acetolactate synthase I/II/III large subunit: ilvI, ilvB, ilvG; acetolactate synthase I/III small subunit: ilvH, ilvN; acetolactate synthase II small subunit: ilvM.
Step 7: (S)-2-Aceto-2-hydroxybutanoate <=> (R)-3-Hydroxy-3-methyl-2-oxopentanoate (R05069, EC 1.1.1.86). Catalysed by ketol-acid reductoisomerase: ilvC.
Step 8: (R)-3-Hydroxy-3-methyl-2-oxopentanoate <=> (R)-2,3-Dihydroxy-3-methylpentanoate. (R)-2,3-Dihydroxy-3-methylpentanoate + NADP+ <=> (R)-3-Hydroxy-3-methyl-2-oxopentanoate + NADPH + H+ (R05068, EC 1.1.1.86). Catalysed by ketol-acid reductoisomerase: ilvC.
Step 9: (R)-2,3-Dihydroxy-3-methylpentanoate <=> (S)-3-Methyl-2-oxopentanoic acid. (R)-2,3-Dihydroxy-3-methylpentanoate <=> (S)-3-Methyl-2-oxopentanoic acid + H2O (R05070, EC 4.2.1.9). Catalysed by dihydroxy-acid dehydratase: ilvD.
Step 10: (S)-3-Methyl-2-oxopentanoic acid <=> L-Isoleucine. L-Isoleucine + 2-Oxoglutarate <=> (S)-3-Methyl-2-oxopentanoic acid + L-Glutamate (R02199, EC 2.6.1.42). Catalysed by branched-chain amino acid aminotransferase: ilvE.

Histidine biosynthesis, PRPP => histidine (module M00026, complete in this genome):
Step 1: 5-Phospho-alpha-D-ribose 1-diphosphate <=> 1-(5-Phospho-D-ribosyl)-ATP. 1-(5-Phospho-D-ribosyl)-ATP + Diphosphate <=> ATP + 5-Phospho-alpha-D-ribose 1-diphosphate (R01071, EC 2.4.2.17). Catalysed by ATP phosphoribosyltransferase: hisG (ECS88_2118).
Step 2: 1-(5-Phospho-D-ribosyl)-ATP <=> Phosphoribosyl-AMP. 1-(5-Phospho-D-ribosyl)-ATP + H2O <=> Phosphoribosyl-AMP + Diphosphate (R04035, EC 3.6.1.31). Catalysed by phosphoribosyl-AMP cyclohydrolase / phosphoribosyl-ATP pyrophosphohydrolase: hisI (ECS88_2125).
Step 3: Phosphoribosyl-AMP <=> 5-(5-Phospho-D-ribosylaminoformimino)-1-(5-phosphoribosyl)-imidazole-4-carboxamide. Phosphoribosyl-AMP + H2O <=> 5-(5-Phospho-D-ribosylaminoformimino)-1-(5-phosphoribosyl)-imidazole-4-carboxamide (R04037, EC 3.5.4.19). Catalysed by phosphoribosyl-AMP cyclohydrolase / phosphoribosyl-ATP pyrophosphohydrolase: hisI.
Step 4: 5-(5-Phospho-D-ribosylaminoformimino)-1-(5-phosphoribosyl)-imidazole-4-carboxamide <=> N-(5'-Phospho-D-1'-ribulosylformimino)-5-amino-1-(5''-phospho-D-ribosyl)-4-imidazolecarboxamide (R04640, EC 5.3.1.16). Catalysed by phosphoribosylformimino-5-aminoimidazole carboxamide ribotide isomerase: hisA (ECS88_2123).
Step 5: N-(5'-Phospho-D-1'-ribulosylformimino)-5-amino-1-(5''-phospho-D-ribosyl)-4-imidazolecarboxamide <=> D-erythro-1-(Imidazol-4-yl)glycerol 3-phosphate. N-(5'-Phospho-D-1'-ribulosylformimino)-5-amino-1-(5''-phospho-D-ribosyl)-4-imidazolecarboxamide + L-Glutamine <=> D-erythro-1-(Imidazol-4-yl)glycerol 3-phosphate + 1-(5'-Phosphoribosyl)-5-amino-4-imidazolecarboxamide + L-Glutamate (R04558, EC 4.3.2.10). Catalysed by imidazole glycerol-phosphate synthase subunit HisF: hisF (ECS88_2124); imidazole glycerol-phosphate synthase subunit HisH: hisH (ECS88_2122).
Step 6: D-erythro-1-(Imidazol-4-yl)glycerol 3-phosphate <=> 3-(Imidazol-4-yl)-2-oxopropyl phosphate. D-erythro-1-(Imidazol-4-yl)glycerol 3-phosphate <=> 3-(Imidazol-4-yl)-2-oxopropyl phosphate + H2O (R03457, EC 4.2.1.19). Catalysed by imidazoleglycerol-phosphate dehydratase / histidinol-phosphatase: hisB (ECS88_2121).
Step 7: 3-(Imidazol-4-yl)-2-oxopropyl phosphate <=> L-Histidinol phosphate. L-Histidinol phosphate + 2-Oxoglutarate <=> 3-(Imidazol-4-yl)-2-oxopropyl phosphate + L-Glutamate (R03243, EC 2.6.1.9). Catalysed by histidinol-phosphate aminotransferase: hisC (ECS88_2120).
Step 8: L-Histidinol phosphate <=> L-Histidinol. L-Histidinol phosphate + H2O <=> L-Histidinol + Orthophosphate (R03013, EC 3.1.3.15). Catalysed by imidazoleglycerol-phosphate dehydratase / histidinol-phosphatase: hisB.
Step 9: L-Histidinol <=> L-Histidinal. L-Histidinol + NAD+ <=> L-Histidinal + NADH + H+ (R03012, EC 1.1.1.23). Catalysed by histidinol dehydrogenase: hisD (ECS88_2119).
Step 10: L-Histidinal <=> L-Histidine. L-Histidinal + H2O + NAD+ <=> L-Histidine + NADH + H+ (R01163, EC 1.1.1.23). Catalysed by histidinol dehydrogenase: hisD.

Riboflavin biosynthesis, plants and bacteria, GTP => riboflavin/FMN/FAD (module M00125, complete in this genome):
Step 1: GTP <=> 2,5-Diamino-6-(5-phospho-D-ribosylamino)pyrimidin-4(3H)-one. GTP + 4 H2O <=> Formate + 2,5-Diamino-6-(5-phospho-D-ribosylamino)pyrimidin-4(3H)-one + 2 Orthophosphate (R00425, EC 3.5.4.25). Catalysed by GTP cyclohydrolase II: ribA (ECS88_1417).
Step 2: 2,5-Diamino-6-(5-phospho-D-ribosylamino)pyrimidin-4(3H)-one <=> 5-Amino-6-(5'-phosphoribosylamino)uracil. 2,5-Diamino-6-(5-phospho-D-ribosylamino)pyrimidin-4(3H)-one + H2O <=> 5-Amino-6-(5'-phosphoribosylamino)uracil + Ammonia (R03459, EC 3.5.4.26). Catalysed by diaminohydroxyphosphoribosylaminopyrimidine deaminase / 5-amino-6-(5-phosphoribosylamino)uracil reductase: ribD (ECS88_0409).
Step 3: 5-Amino-6-(5'-phosphoribosylamino)uracil <=> 5-Amino-6-(5'-phospho-D-ribitylamino)uracil. 5-Amino-6-(5'-phospho-D-ribitylamino)uracil + NADP+ <=> 5-Amino-6-(5'-phosphoribosylamino)uracil + NADPH + H+ (R03458, EC 1.1.1.193). Catalysed by diaminohydroxyphosphoribosylaminopyrimidine deaminase / 5-amino-6-(5-phosphoribosylamino)uracil reductase: ribD.
Step 4: 5-Amino-6-(5'-phospho-D-ribitylamino)uracil <=> 5-Amino-6-(1-D-ribitylamino)uracil. 5-Amino-6-(5'-phospho-D-ribitylamino)uracil + H2O <=> 5-Amino-6-(1-D-ribitylamino)uracil + Orthophosphate (R07280, EC 3.1.3.104). Catalysed by FMN hydrolase / 5-amino-6-(5-phospho-D-ribitylamino)uracil phosphatase: ybjI (ECS88_0861); FMN hydrolase / 5-amino-6-(5-phospho-D-ribitylamino)uracil phosphatase: yigB (ECS88_4238).
Step 5: New starting compound: D-Ribulose 5-phosphate <=> L-3,4-Dihydroxybutan-2-one 4-phosphate. D-Ribulose 5-phosphate <=> L-3,4-Dihydroxybutan-2-one 4-phosphate + Formate (R07281, EC 4.1.99.12). Catalysed by 3,4-dihydroxy 2-butanone 4-phosphate synthase: ribB (ECS88_3444).
Step 6: 5-Amino-6-(1-D-ribitylamino)uracil + L-3,4-Dihydroxybutan-2-one 4-phosphate <=> 6,7-Dimethyl-8-(D-ribityl)lumazine. 5-Amino-6-(1-D-ribitylamino)uracil + L-3,4-Dihydroxybutan-2-one 4-phosphate <=> 6,7-Dimethyl-8-(D-ribityl)lumazine + 2 H2O + Orthophosphate (R04457, EC 2.5.1.78). Catalysed by 6,7-dimethyl-8-ribityllumazine synthase: ribE (ECS88_0410).
Step 7: 6,7-Dimethyl-8-(D-ribityl)lumazine <=> Riboflavin. 2 6,7-Dimethyl-8-(D-ribityl)lumazine <=> Riboflavin + 5-Amino-6-(1-D-ribitylamino)uracil (R00066, EC 2.5.1.9). Catalysed by riboflavin synthase: ribC (ECS88_1711).
Step 8: Riboflavin <=> FMN. ATP + Riboflavin <=> ADP + FMN (R00549, EC 2.7.1.26). Catalysed by riboflavin kinase / FMN adenylyltransferase: ribF (ECS88_0024).
Step 9: FMN <=> FAD. ATP + FMN <=> Diphosphate + FAD (R00161, EC 2.7.7.2). Catalysed by riboflavin kinase / FMN adenylyltransferase: ribF.

Menaquinone biosynthesis, chorismate (+ polyprenyl-PP) => menaquinol (module M00116, complete in this genome):
Step 1: Chorismate <=> Isochorismate (R01717, EC 5.4.4.2). Catalysed by isochorismate synthase: entC (ECS88_0632); menaquinone-specific isochorismate synthase: menF (ECS88_2416).
Step 2: Isochorismate <=> 2-Succinyl-5-enolpyruvyl-6-hydroxy-3-cyclohexene-1-carboxylate. Isochorismate + 2-Oxoglutarate <=> 2-Succinyl-5-enolpyruvyl-6-hydroxy-3-cyclohexene-1-carboxylate + CO2 (R08165, EC 2.2.1.9). Catalysed by 2-succinyl-5-enolpyruvyl-6-hydroxy-3-cyclohexene-1-carboxylate synthase: menD (ECS88_2415).
Step 3: 2-Succinyl-5-enolpyruvyl-6-hydroxy-3-cyclohexene-1-carboxylate <=> (1R,6R)-6-Hydroxy-2-succinylcyclohexa-2,4-diene-1-carboxylate. 2-Succinyl-5-enolpyruvyl-6-hydroxy-3-cyclohexene-1-carboxylate <=> (1R,6R)-6-Hydroxy-2-succinylcyclohexa-2,4-diene-1-carboxylate + Pyruvate (R08166, EC 4.2.99.20). Catalysed by 2-succinyl-6-hydroxy-2,4-cyclohexadiene-1-carboxylate synthase: yfbB (ECS88_2414).
Step 4: (1R,6R)-6-Hydroxy-2-succinylcyclohexa-2,4-diene-1-carboxylate <=> 2-Succinylbenzoate. 2-Succinylbenzoate + H2O <=> (1R,6R)-6-Hydroxy-2-succinylcyclohexa-2,4-diene-1-carboxylate (R04031, EC 4.2.1.113). Catalysed by o-succinylbenzoate synthase: menC (ECS88_2412).
Step 5: 2-Succinylbenzoate <=> 2-Succinylbenzoyl-CoA. ATP + 2-Succinylbenzoate + CoA <=> AMP + Diphosphate + 2-Succinylbenzoyl-CoA (R04030, EC 6.2.1.26). Catalysed by o-succinylbenzoate---CoA ligase: menE (ECS88_2411).
Step 6: 2-Succinylbenzoyl-CoA <=> 1,4-Dihydroxy-2-naphthoyl-CoA. 2-Succinylbenzoyl-CoA <=> 1,4-Dihydroxy-2-naphthoyl-CoA + H2O (R07263, EC 4.1.3.36). Catalysed by naphthoate synthase: menB (ECS88_2413).
Step 7: 1,4-Dihydroxy-2-naphthoyl-CoA <=> 1,4-Dihydroxy-2-naphthoate. 1,4-Dihydroxy-2-naphthoyl-CoA + H2O <=> 1,4-Dihydroxy-2-naphthoate + CoA (R07262, EC 3.1.2.28). Catalysed by 1,4-dihydroxy-2-naphthoyl-CoA hydrolase: ydiI (ECS88_1736).
Step 8: 1,4-Dihydroxy-2-naphthoate + all-trans-Polyprenyl diphosphate <=> Demethylmenaquinol. all-trans-Polyprenyl diphosphate + 1,4-Dihydroxy-2-naphthoate <=> Demethylmenaquinol + Diphosphate + CO2 (R10757, EC 2.5.1.74). Catalysed by 1,4-dihydroxy-2-naphthoate polyprenyltransferase: menA (ECS88_4380).
Step 9: Demethylmenaquinol <=> Menaquinol. Demethylmenaquinol + S-Adenosyl-L-methionine <=> Menaquinol + S-Adenosyl-L-homocysteine (R09736, EC 2.1.1.163). Catalysed by demethylmenaquinone methyltransferase / 2-methoxy-6-polyprenyl-1,4-benzoquinol methylase: ubiE (ECS88_4283).

Ubiquinone biosynthesis, prokaryotes, chorismate (+ polyprenyl-PP) => ubiquinol (module M00117, complete in this genome):
Step 1: Chorismate <=> 4-Hydroxybenzoate. 4-Hydroxybenzoate + Pyruvate <=> Chorismate (R01302, EC 4.1.3.40). Catalysed by chorismate lyase: ubiC (ECS88_4512).
Step 2: 4-Hydroxybenzoate + all-trans-Polyprenyl diphosphate <=> 4-Hydroxy-3-polyprenylbenzoate. all-trans-Polyprenyl diphosphate + 4-Hydroxybenzoate <=> 4-Hydroxy-3-polyprenylbenzoate + Diphosphate (R05000, EC 2.5.1.39). Catalysed by 4-hydroxybenzoate polyprenyltransferase: ubiA (ECS88_4513).
Step 3: 4-Hydroxy-3-polyprenylbenzoate <=> 2-Polyprenylphenol. 2-Polyprenylphenol + CO2 <=> 4-Hydroxy-3-polyprenylbenzoate (R04985, EC 4.1.1.98). Catalysed by 4-hydroxy-3-polyprenylbenzoate decarboxylase: ubiD (ECS88_4291); flavin prenyltransferase: ubiX (ECS88_2458).
Step 4: 2-Polyprenylphenol <=> 2-Polyprenyl-6-hydroxyphenol. 2-Polyprenylphenol + NADPH + H+ + Oxygen <=> 2-Polyprenyl-6-hydroxyphenol + NADP+ + H2O (R08768, EC 1.14.13.240). Catalysed by 2-polyprenylphenol 6-hydroxylase: visC (ECS88_3186).
Step 5: 2-Polyprenyl-6-hydroxyphenol <=> 2-Polyprenyl-6-methoxyphenol. 2-Polyprenyl-6-hydroxyphenol + S-Adenosyl-L-methionine <=> 2-Polyprenyl-6-methoxyphenol + S-Adenosyl-L-homocysteine (R08769, EC 2.1.1.222). Catalysed by 2-polyprenyl-6-hydroxyphenyl methylase / 3-demethylubiquinone-9 3-methyltransferase: ubiG (ECS88_2380).
Step 6: 2-Polyprenyl-6-methoxyphenol <=> 2-Methoxy-6-all-trans-polyprenyl-1,4-benzoquinol. 2-Polyprenyl-6-methoxyphenol + Oxygen <=> 2-Methoxy-6-all-trans-polyprenyl-1,4-benzoquinol + H2O (R12658, EC 1.14.13.-). Catalysed by 2-octaprenyl-6-methoxyphenol hydroxylase: ubiH (ECS88_3187).
Step 7: 2-Methoxy-6-all-trans-polyprenyl-1,4-benzoquinol <=> 5-Methoxy-2-methyl-3-(all-trans-polyprenyl)benzene-1,4-diol. S-Adenosyl-L-methionine + 2-Methoxy-6-all-trans-polyprenyl-1,4-benzoquinol <=> S-Adenosyl-L-homocysteine + 5-Methoxy-2-methyl-3-(all-trans-polyprenyl)benzene-1,4-diol (R09737, EC 2.1.1.201). Catalysed by demethylmenaquinone methyltransferase / 2-methoxy-6-polyprenyl-1,4-benzoquinol methylase: ubiE.
Step 8: 5-Methoxy-2-methyl-3-(all-trans-polyprenyl)benzene-1,4-diol <=> 3-Demethylubiquinol. 5-Methoxy-2-methyl-3-(all-trans-polyprenyl)benzene-1,4-diol + Reduced acceptor + Oxygen <=> 3-Demethylubiquinol + Acceptor + H2O (R12067, EC 1.14.99.60). Catalysed by 3-demethoxyubiquinol 3-hydroxylase: ubiF (ECS88_0697).
Step 9: 3-Demethylubiquinol <=> Ubiquinol. S-Adenosyl-L-methionine + 3-Demethylubiquinol <=> S-Adenosyl-L-homocysteine + Ubiquinol (R12657, EC 2.1.1.64). Catalysed by 2-polyprenyl-6-hydroxyphenyl methylase / 3-demethylubiquinone-9 3-methyltransferase: ubiG.

C5 isoprenoid biosynthesis, non-mevalonate pathway (module M00096, complete in this genome):
Step 1: D-Glyceraldehyde 3-phosphate + Pyruvate <=> 1-Deoxy-D-xylulose 5-phosphate. Pyruvate + D-Glyceraldehyde 3-phosphate <=> 1-Deoxy-D-xylulose 5-phosphate + CO2 (R05636, EC 2.2.1.7). Catalysed by 1-deoxy-D-xylulose-5-phosphate synthase: dxs (ECS88_0415).
Step 2: 1-Deoxy-D-xylulose 5-phosphate <=> 2-C-Methyl-D-erythritol 4-phosphate. 2-C-Methyl-D-erythritol 4-phosphate + NADP+ <=> 1-Deoxy-D-xylulose 5-phosphate + NADPH + H+ (R05688, EC 1.1.1.267). Catalysed by 1-deoxy-D-xylulose-5-phosphate reductoisomerase: dxr (ECS88_0183).
Step 3: 2-C-Methyl-D-erythritol 4-phosphate <=> 4-(Cytidine 5'-diphospho)-2-C-methyl-D-erythritol. 2-C-Methyl-D-erythritol 4-phosphate + CTP <=> 4-(Cytidine 5'-diphospho)-2-C-methyl-D-erythritol + Diphosphate (R05633, EC 2.7.7.60). Catalysed by 2-C-methyl-D-erythritol 4-phosphate cytidylyltransferase: ispD (ECS88_3017).
Step 4: 4-(Cytidine 5'-diphospho)-2-C-methyl-D-erythritol <=> 2-Phospho-4-(cytidine 5'-diphospho)-2-C-methyl-D-erythritol. 4-(Cytidine 5'-diphospho)-2-C-methyl-D-erythritol + ATP <=> 2-Phospho-4-(cytidine 5'-diphospho)-2-C-methyl-D-erythritol + ADP (R05634, EC 2.7.1.148). Catalysed by 4-diphosphocytidyl-2-C-methyl-D-erythritol kinase: ispE (ECS88_1276).
Step 5: 2-Phospho-4-(cytidine 5'-diphospho)-2-C-methyl-D-erythritol <=> 2-C-Methyl-D-erythritol 2,4-cyclodiphosphate. 2-Phospho-4-(cytidine 5'-diphospho)-2-C-methyl-D-erythritol <=> 2-C-Methyl-D-erythritol 2,4-cyclodiphosphate + CMP (R05637, EC 4.6.1.12). Catalysed by 2-C-methyl-D-erythritol 2,4-cyclodiphosphate synthase: ispF (ECS88_3016).
Step 6: 2-C-Methyl-D-erythritol 2,4-cyclodiphosphate <=> 1-Hydroxy-2-methyl-2-butenyl 4-diphosphate. 2-C-Methyl-D-erythritol 2,4-cyclodiphosphate + 2 Reduced ferredoxin <=> 1-Hydroxy-2-methyl-2-butenyl 4-diphosphate + H2O + 2 Oxidized ferredoxin (R08689, EC 1.17.7.1). Catalysed by (E)-4-hydroxy-3-methylbut-2-enyl-diphosphate synthase: ispG (ECS88_2691). Alternatively: 1-Hydroxy-2-methyl-2-butenyl 4-diphosphate + H2O + Oxidized flavodoxin <=> 2-C-Methyl-D-erythritol 2,4-cyclodiphosphate + Reduced flavodoxin (R10859, EC 1.17.7.3). Catalysed by (E)-4-hydroxy-3-methylbut-2-enyl-diphosphate synthase: ispG.
Step 7: 1-Hydroxy-2-methyl-2-butenyl 4-diphosphate <=> Isopentenyl diphosphate. 1-Hydroxy-2-methyl-2-butenyl 4-diphosphate + 2 Reduced ferredoxin + 2 H+ <=> Isopentenyl diphosphate + 2 Oxidized ferredoxin + H2O (R05884, EC 1.17.7.4). Catalysed by 4-hydroxy-3-methylbut-2-en-1-yl diphosphate reductase: ispH (ECS88_0028).
Step 8: Isopentenyl diphosphate <=> Dimethylallyl diphosphate (R01123, EC 5.3.3.2). Catalysed by isopentenyl-diphosphate Delta-isomerase: idi (ECS88_3169).

Siroheme biosynthesis, glutamyl-tRNA => siroheme (module M00846, complete in this genome):
Step 1: L-Glutamyl-tRNA(Glu) <=> (S)-4-Amino-5-oxopentanoate. Reaction R04109 (hemA), as in step 2 of module M00121.
Step 2: (S)-4-Amino-5-oxopentanoate <=> 5-Aminolevulinate. Reaction R02272 (hemL), as in step 3 of module M00121.
Step 3: 5-Aminolevulinate <=> Porphobilinogen. Reaction R00036 (hemB), as in step 4 of module M00121.
Step 4: Porphobilinogen <=> Hydroxymethylbilane. Reaction R00084 (hemC), as in step 5 of module M00121.
Step 5: Hydroxymethylbilane <=> Uroporphyrinogen III. Reaction R03165 (hemD), as in step 6 of module M00121.
Step 6: Uroporphyrinogen III <=> Precorrin 2. 2 S-Adenosyl-L-methionine + Uroporphyrinogen III <=> 2 S-Adenosyl-L-homocysteine + Precorrin 2 (R03194, EC 2.1.1.107). Catalysed by uroporphyrin-III C-methyltransferase / precorrin-2 dehydrogenase / sirohydrochlorin ferrochelatase: cysG (ECS88_3759); uroporphyrin-III C-methyltransferase: hemX (ECS88_4225).
Step 7: Precorrin 2 <=> Sirohydrochlorin. Precorrin 2 + NAD+ <=> Sirohydrochlorin + NADH + H+ (R03947, EC 1.3.1.76). Catalysed by uroporphyrin-III C-methyltransferase / precorrin-2 dehydrogenase / sirohydrochlorin ferrochelatase: cysG.
Step 8: Sirohydrochlorin <=> Siroheme. Siroheme + 2 H+ <=> Fe2+ + Sirohydrochlorin (R02864, EC 4.99.1.4). Catalysed by uroporphyrin-III C-methyltransferase / precorrin-2 dehydrogenase / sirohydrochlorin ferrochelatase: cysG.

Ubiquinone biosynthesis, O2-independent, prokaryotes, chorismate (+ polyprenyl-PP) => ubiquinol (module M00989, complete in this genome):
Step 1: Chorismate <=> 4-Hydroxybenzoate. Reaction R01302 (ubiC), as in step 1 of module M00117.
Step 2: 4-Hydroxybenzoate + all-trans-Polyprenyl diphosphate <=> 4-Hydroxy-3-polyprenylbenzoate. Reaction R05000 (ubiA), as in step 2 of module M00117.
Step 3: 4-Hydroxy-3-polyprenylbenzoate <=> 2-Polyprenylphenol. Reaction R04985 (ubiD, ubiX), as in step 3 of module M00117.
Step 4: 2-Polyprenylphenol <=> 2-Polyprenyl-6-hydroxyphenol. 2-Polyprenylphenol + Prephenate + Acceptor <=> 2-Polyprenyl-6-hydroxyphenol + Phenylpyruvate + CO2 + Reduced acceptor (R13439, EC 1.97.1.15). Catalysed by 2-(all-trans-polyprenyl)phenol 6-hydroxylase (prephenate) UbiU: yhbU (ECS88_3542); 2-(all-trans-polyprenyl)phenol 6-hydroxylase (prephenate) UbiV: yhbV (ECS88_3543).
Step 5: 2-Polyprenyl-6-hydroxyphenol <=> 2-Polyprenyl-6-methoxyphenol. Reaction R08769 (ubiG), as in step 5 of module M00117.
Step 6: 2-Polyprenyl-6-methoxyphenol <=> 2-Methoxy-6-all-trans-polyprenyl-1,4-benzoquinol. 2-Polyprenyl-6-methoxyphenol + Prephenate + Acceptor <=> 2-Methoxy-6-all-trans-polyprenyl-1,4-benzoquinol + Phenylpyruvate + CO2 + Reduced acceptor (R13440, EC 1.97.1.15). Catalysed by 2-(all-trans-polyprenyl)phenol 6-hydroxylase (prephenate) UbiU: yhbU; 2-(all-trans-polyprenyl)phenol 6-hydroxylase (prephenate) UbiV: yhbV.
Step 7: 2-Methoxy-6-all-trans-polyprenyl-1,4-benzoquinol <=> 5-Methoxy-2-methyl-3-(all-trans-polyprenyl)benzene-1,4-diol. Reaction R09737 (ubiE), as in step 7 of module M00117.
Step 8: 5-Methoxy-2-methyl-3-(all-trans-polyprenyl)benzene-1,4-diol <=> 3-Demethylubiquinol. 5-Methoxy-2-methyl-3-(all-trans-polyprenyl)benzene-1,4-diol + Prephenate + Acceptor <=> 3-Demethylubiquinol + Phenylpyruvate + CO2 + Reduced acceptor (R13441, EC 1.97.1.15). Catalysed by 2-(all-trans-polyprenyl)phenol 6-hydroxylase (prephenate) UbiU: yhbU; 2-(all-trans-polyprenyl)phenol 6-hydroxylase (prephenate) UbiV: yhbV.
Step 9: 3-Demethylubiquinol <=> Ubiquinol. Reaction R12657 (ubiG), as in step 9 of module M00117.

Shikimate pathway, phosphoenolpyruvate + erythrose-4P => chorismate (module M00022, complete in this genome):
Step 1: Phosphoenolpyruvate + D-Erythrose 4-phosphate <=> 2-Dehydro-3-deoxy-D-arabino-heptonate 7-phosphate. Phosphoenolpyruvate + D-Erythrose 4-phosphate + H2O <=> 2-Dehydro-3-deoxy-D-arabino-heptonate 7-phosphate + Orthophosphate (R01826, EC 2.5.1.54). Catalysed by 3-deoxy-7-phosphoheptulonate synthase: aroG (ECS88_0770), aroH (ECS88_1755), aroF (ECS88_2787), ECS88_p0123.
Step 2: 2-Dehydro-3-deoxy-D-arabino-heptonate 7-phosphate <=> 3-Dehydroquinate. 2-Dehydro-3-deoxy-D-arabino-heptonate 7-phosphate <=> 3-Dehydroquinate + Orthophosphate (R03083, EC 4.2.3.4). Catalysed by 3-dehydroquinate synthase: aroB (ECS88_3774).
Step 3: 3-Dehydroquinate <=> 3-Dehydroshikimate. 3-Dehydroquinate <=> 3-Dehydroshikimate + H2O (R03084, EC 4.2.1.10). Catalysed by 3-dehydroquinate dehydratase I: aroD (ECS88_1743).
Step 4: 3-Dehydroshikimate <=> Shikimate. Shikimate + NADP+ <=> 3-Dehydroshikimate + NADPH + H+ (R02413, EC 1.1.1.25, 1.1.1.282). Catalysed by shikimate dehydrogenase: aroE (ECS88_3669); quinate/shikimate dehydrogenase: ydiB (ECS88_1742).
Step 5: Shikimate <=> Shikimate 3-phosphate. ATP + Shikimate <=> ADP + Shikimate 3-phosphate (R02412, EC 2.7.1.71). Catalysed by shikimate kinase: aroL (ECS88_0383), aroK (ECS88_3775).
Step 6: Shikimate 3-phosphate <=> 5-O-(1-Carboxyvinyl)-3-phosphoshikimate. Phosphoenolpyruvate + Shikimate 3-phosphate <=> Orthophosphate + 5-O-(1-Carboxyvinyl)-3-phosphoshikimate (R03460, EC 2.5.1.19). Catalysed by 3-phosphoshikimate 1-carboxyvinyltransferase: aroA (ECS88_0936).
Step 7: 5-O-(1-Carboxyvinyl)-3-phosphoshikimate <=> Chorismate. 5-O-(1-Carboxyvinyl)-3-phosphoshikimate <=> Chorismate + Orthophosphate (R01714, EC 4.2.3.5). Catalysed by chorismate synthase: aroC (ECS88_2477).

Tryptophan biosynthesis, chorismate => tryptophan (module M00023, complete in this genome):
Step 1: Chorismate <=> Anthranilate. Chorismate + Ammonia <=> Anthranilate + Pyruvate + H2O (R00985, EC 4.1.3.27). Catalysed by anthranilate synthase component I: trpE (ECS88_1399); anthranilate synthase/phosphoribosyltransferase: trpD (ECS88_1398). Alternatively: Chorismate + L-Glutamine <=> Anthranilate + Pyruvate + L-Glutamate (R00986, EC 4.1.3.27). Catalysed by anthranilate synthase component I: trpE; anthranilate synthase/phosphoribosyltransferase: trpD.
Step 2: Anthranilate <=> N-(5-Phospho-D-ribosyl)anthranilate. N-(5-Phospho-D-ribosyl)anthranilate + Diphosphate <=> Anthranilate + 5-Phospho-alpha-D-ribose 1-diphosphate (R01073, EC 2.4.2.18). Catalysed by anthranilate synthase/phosphoribosyltransferase: trpD.
Step 3: N-(5-Phospho-D-ribosyl)anthranilate <=> 1-(2-Carboxyphenylamino)-1-deoxy-D-ribulose 5-phosphate (R03509, EC 5.3.1.24). Catalysed by indole-3-glycerol phosphate synthase / phosphoribosylanthranilate isomerase: trpC (ECS88_1397).
Step 4: 1-(2-Carboxyphenylamino)-1-deoxy-D-ribulose 5-phosphate <=> Indoleglycerol phosphate. 1-(2-Carboxyphenylamino)-1-deoxy-D-ribulose 5-phosphate <=> Indoleglycerol phosphate + CO2 + H2O (R03508, EC 4.1.1.48). Catalysed by indole-3-glycerol phosphate synthase / phosphoribosylanthranilate isomerase: trpC.
Step 5: Indoleglycerol phosphate <=> L-Tryptophan. L-Serine + Indoleglycerol phosphate <=> L-Tryptophan + D-Glyceraldehyde 3-phosphate + H2O (R02722, EC 4.2.1.20). Catalysed by tryptophan synthase alpha chain: trpA (ECS88_1395); tryptophan synthase beta chain: trpB (ECS88_1396).

Glyoxylate cycle (module M00012, complete in this genome):
Step 1: Acetyl-CoA + Oxaloacetate <=> Citrate. Citrate + CoA <=> Acetyl-CoA + H2O + Oxaloacetate (R00351, EC 2.3.3.1, 2.3.3.5). Catalysed by citrate synthase: gltA (ECS88_0745); 2-methylcitrate synthase: prpC (ECS88_0344).
Step 2: Citrate <=> cis-Aconitate. Citrate <=> cis-Aconitate + H2O (R01325, EC 4.2.1.3). Catalysed by aconitate hydratase: ybhJ (ECS88_0788), acnA (ECS88_1416); aconitate hydratase 2 / 2-methylisocitrate dehydratase: acnB (ECS88_0127).
Step 3: cis-Aconitate <=> Isocitrate. Isocitrate <=> cis-Aconitate + H2O (R01900, EC 4.2.1.3). Catalysed by aconitate hydratase: ybhJ, acnA; aconitate hydratase 2 / 2-methylisocitrate dehydratase: acnB.
Step 4: Isocitrate <=> Glyoxylate. Isocitrate <=> Succinate + Glyoxylate (R00479, EC 4.1.3.1). Catalysed by isocitrate/methylisocitrate lyase: aceA (ECS88_4480).
Step 5: Acetyl-CoA + Glyoxylate <=> (S)-Malate. (S)-Malate + CoA <=> Acetyl-CoA + H2O + Glyoxylate (R00472, EC 2.3.3.9). Catalysed by malate synthase: glcB (ECS88_3350), aceB (ECS88_4479).
Step 6: (S)-Malate <=> Oxaloacetate. (S)-Malate + NAD+ <=> Oxaloacetate + NADH + H+ (R00342, EC 1.1.1.37). Catalysed by malate dehydrogenase: mdh (ECS88_3612).

Threonine biosynthesis, aspartate => homoserine => threonine (module M00018, complete in this genome):
Step 1: L-Aspartate <=> 4-Phospho-L-aspartate. ATP + L-Aspartate <=> ADP + 4-Phospho-L-aspartate (R00480, EC 2.7.2.4). Catalysed by aspartate kinase: lysC (ECS88_4497); bifunctional aspartokinase / homoserine dehydrogenase 1: thrA (ECS88_0002); bifunctional aspartokinase / homoserine dehydrogenase 2: metL (ECS88_4391).
Step 2: 4-Phospho-L-aspartate <=> L-Aspartate 4-semialdehyde. L-Aspartate 4-semialdehyde + Orthophosphate + NADP+ <=> 4-Phospho-L-aspartate + NADPH + H+ (R02291, EC 1.2.1.11). Catalysed by aspartate-semialdehyde dehydrogenase: asd (ECS88_3831).
Step 3: L-Aspartate 4-semialdehyde <=> L-Homoserine. L-Homoserine + NAD+ <=> L-Aspartate 4-semialdehyde + NADH + H+ (R01773, EC 1.1.1.3). Catalysed by bifunctional aspartokinase / homoserine dehydrogenase 1: thrA; bifunctional aspartokinase / homoserine dehydrogenase 2: metL. Alternatively: L-Homoserine + NADP+ <=> L-Aspartate 4-semialdehyde + NADPH + H+ (R01775, EC 1.1.1.3). Catalysed by bifunctional aspartokinase / homoserine dehydrogenase 1: thrA; bifunctional aspartokinase / homoserine dehydrogenase 2: metL.
Step 4: L-Homoserine <=> O-Phospho-L-homoserine. ATP + L-Homoserine <=> ADP + O-Phospho-L-homoserine (R01771, EC 2.7.1.39). Catalysed by homoserine kinase: thrB (ECS88_0003).
Step 5: O-Phospho-L-homoserine <=> L-Threonine. O-Phospho-L-homoserine + H2O <=> L-Threonine + Orthophosphate (R01466, EC 4.2.3.1). Catalysed by threonine synthase: thrC (ECS88_0004).

Pantothenate biosynthesis, valine/L-aspartate => pantothenate (module M00119, complete in this genome):
Step 1: L-Valine <=> 3-Methyl-2-oxobutanoic acid. Reaction R01214 (ilvE), as in step 5 of module M00019.
Step 2: 3-Methyl-2-oxobutanoic acid <=> 2-Dehydropantoate. 5,10-Methylenetetrahydrofolate + 3-Methyl-2-oxobutanoic acid + H2O <=> Tetrahydrofolate + 2-Dehydropantoate (R01226, EC 2.1.2.11). Catalysed by 3-methyl-2-oxobutanoate hydroxymethyltransferase: panB (ECS88_0144).
Step 3: 2-Dehydropantoate <=> (R)-Pantoate. (R)-Pantoate + NADP+ <=> 2-Dehydropantoate + NADPH + H+ (R02472, EC 1.1.1.169). Catalysed by 2-dehydropantoate 2-reductase: panE (ECS88_0421).
